Model Exported from COBRA Toolbox (emilpaulitz/PCM): MetaCyc:glycolysis IV
Organism: an organism or community that the file does not name
9 reactions and 16 genes.

1. 2-phospho-D-glycerate hydro-lyase (phosphoenolpyruvate-forming) (R00658), EC 4.2.1.11
   2-Phosphoglycerate ⇌ H2O, water + Phosphoenolpyruvate  (chloroplast)
   Genes: ATZin9_1G65890

2. D-glyceraldehyde 3-phosphate:NADP+ oxidoreductase (R01058), EC 1.2.1.9, 1.2.1.90
   H2O, water + NADP+ + Glyceraldehyde 3-phosphate → NADPH + 2 H+, proton + 3-Phosphoglycerate  (chloroplast)
   Note: Imported from aragem model, gpr from Uniprot

3. ATP:D-fructose-6-phosphate 1-phosphotransferase (R00756), EC 2.7.1.11
   Adenosine 5-triphosphate + H+, proton + D-Fructose 6-phosphate → Adenosine 5-diphosphate + Fructose 1,6-bisphosphate  (chloroplast)
   Genes: ATZin9_2G23370 or ATZin9_5G59760

4. ATP:3-phospho-D-glycerate 1-phosphotransferase (R01512), EC 2.7.2.3
   Adenosine 5-triphosphate + 3-Phosphoglycerate ⇌ Adenosine 5-diphosphate + 3-Phospho-D-glyceroyl phosphate  (chloroplast)
   Genes: ATZin9_1G50370 or ATZin9_3G21600

5. Pyr kinase (PyrK_h), EC 2.7.1.40
   Adenosine 5-diphosphate + Phosphoenolpyruvate + H+, proton → Adenosine 5-triphosphate + Pyruvate  (chloroplast)
   Genes: (ATZin9_1G38770 and ATZin9_3G32120) or (ATZin9_3G32120 and ATZin9_5G51410)

6. D-glyceraldehyde-3-phosphate:NAD+ oxidoreductase (phosphorylating) (R01061), EC 1.2.1.12, 1.2.1.59
   NAD+ + Orthophosphate + Glyceraldehyde 3-phosphate ⇌ NADH + H+, proton + 3-Phospho-D-glyceroyl phosphate  (chloroplast)
   Genes: ATZin9_1G25000 or ATZin9_1G71100

7. D-fructose-1,6-bisphosphate D-glyceraldehyde-3-phosphate-lyase (glycerone-phosphate-forming) (R01068), EC 4.1.2.13
   Fructose 1,6-bisphosphate ⇌ 4 H+, proton + glycerone phosphate + Glyceraldehyde 3-phosphate  (chloroplast)
   Genes: ATZin9_2G11410 or ATZin9_2G22430 or ATZin9_4G46240

8. D-glyceraldehyde-3-phosphate aldose-ketose-isomerase (R01015), EC 5.3.1.1
   Glyceraldehyde 3-phosphate ⇌ glycerone phosphate  (chloroplast)
   Genes: ATZin9_2G22250

9. D-phosphoglycerate 2,3-phosphomutase (R01518), EC 5.4.2.11, 5.4.2.12
   2-Phosphoglycerate ⇌ 3-Phosphoglycerate  (chloroplast)
   Genes: ATZin9_1G30470 or ATZin9_1G69670